Cardiolipin Biosynthesis CL(18:2(9Z,12Z)/20:3(11Z,14Z,17Z)/22:5(4Z,7Z,10Z,13Z,16Z)/18:2(9Z,12Z)) (PW249945)

Organism: Homo sapiens
Category: Metabolic

Summary:
Cardiolipin (CL) is an important component of the inner mitochondrial membrane where it constitutes about 20% of the total lipid composition. It is essential for the optimal function of numerous enzymes that are involved in mitochondrial energy metabolism (Wikipedia). Cardiolipin biosynthesis occurs mainly in the mitochondria, but there also exists an alternative synthesis route for CDP-diacylglycerol that takes place in the endoplasmic reticulum. This second route may supplement this pathway. All membrane-localized enzymes are coloured dark green in the image. First, dihydroxyacetone phosphate (or glycerone phosphate) from glycolysis is used by the cytosolic enzyme glycerol-3-phosphate dehydrogenase [NAD(+)] to synthesize sn-glycerol 3-phosphate. Second, the mitochondrial outer membrane enzyme glycerol-3-phosphate acyltransferase esterifies an acyl-group to the sn-1 position of sn-glycerol 3-phosphate to form 1-acyl-sn-glycerol 3-phosphate (lysophosphatidic acid or LPA). Third, the enzyme 1-acyl-sn-glycerol-3-phosphate acyltransferase converts LPA into phosphatidic acid (PA or 1,2-diacyl-sn-glycerol 3-phosphate) by esterifying an acyl-group to the sn-2 position of the glycerol backbone. PA is then transferred to the inner mitochondrial membrane to continue cardiolipin synthesis. Fourth, magnesium-dependent phosphatidate cytidylyltransferase catalyzes the conversion of PA into CDP-diacylglycerol. Fifth, CDP-diacylglycerol--glycerol-3-phosphate 3-phosphatidyltransferase synthesizes phosphatidylglycerophosphate (PGP). Sixth, phosphatidylglycerophosphatase and protein-tyrosine phosphatase dephosphorylates PGP to form phosphatidylglycerol (PG). Last, cardiolipin synthase catalyzes the synthesis of cardiolipin by transferring a phosphatidyl group from a second CDP-diacylglycerol to PG. It requires a divalent metal cation cofactor.

Proteins:
Glycerol-3-phosphate dehydrogenase [NAD(+)], cytoplasmic (GPD1, P21695); 1-Acyl-sn-glycerol-3-phosphate acyltransferase epsilon (AGPAT5, Q9NUQ2); Phosphatidate cytidylyltransferase 2 (CDS2, O95674); CDP-diacylglycerol--glycerol-3-phosphate 3-phosphatidyltransferase, mitochondrial (PGS1, Q32NB8); Phosphatidylglycerophosphatase and protein-tyrosine phosphatase 1 (PTPMT1, Q8WUK0); Cardiolipin synthase (CRLS1, Q9UJA2); Glycerol-3-phosphate acyltransferase

Genes in the diagram:
GPAM

Metabolites:
CDP-DG(22:5(4Z,7Z,10Z,13Z,16Z)/18:2(9Z,12Z)); Coenzyme A; Cytidine monophosphate; Cytidine triphosphate; Dihydroxyacetone phosphate; Eicosatrienoyl-CoA; Glycerol 3-phosphate; Hydrogen Ion; Linoleoyl-CoA; LysoPA(18:2(9Z,12Z)/0:0); NAD; NADH; PG(16:0/16:0); Phosphate; Pyrophosphate; Water

Reactions among these elements:
1. Dihydroxyacetone phosphate + NADH => Glycerol 3-phosphate + NAD; catalysed by Glycerol-3-phosphate dehydrogenase [NAD(+)], cytoplasmic (GPD1)
2. Linoleoyl-CoA + Glycerol 3-phosphate => Coenzyme A + LysoPA(18:2(9Z,12Z)/0:0); catalysed by Glycerol-3-phosphate acyltransferase (GPAM), glycerol-3-phosphate acyltransferase

References:
PMID 16678169, PMID 21173190, PMID 22409430, PMID 18238778, PMID 16460752